One subsystem of 146827.6 (emmamglass/ProbioticsAndWomensHealth), a genome-scale metabolic model of Corynebacterium simulans: 13 reactions and 16 genes.
The model file names no subsystems; reactions are grouped by the subsystem or pathway that their identifiers have in BiGG, VMH, KEGG or MetaCyc, so a group may be only a fragment of its pathway.
Identifiers like cstr:CBE89_01050 are KEGG genes, often of other species, which seem to stand in for this genome's matching genes.

1. Succinate Thiokinase, EC 6.2.1.5
   CoA + Succinate + ATP <-> Succinyl-CoA + ADP + Phosphate  (cytosol)
   Genes: cstr:CBE89_01050

2. 2-oxoacid dehydrogenase family protein, EC 2.3.1.61
   Succinyl-CoA + Dihydrolipoamide-E <-> S-Succinyldihydrolipoamide-E + CoA  (cytosol)
   Genes: csp:WM42_2240

3. 2-oxoglutarate dehydrogenase E1 component, putative / oxoglutarate decarboxylase, putative / alpha-ketoglutaric dehydrogenase, putative, EC 1.2.4.2
   3-Carboxy-1-hydroxypropyl-ThPP + Enzyme N6-(lipoyl)lysine <-> TPP + S-Succinyldihydrolipoamide-E  (cytosol)
   Genes: cgl:NCgl1084

4. 2-Oxoglutarate Dehydrogenase E1 Component, Putative / Oxoglutarate Decarboxylase, Putative / Alpha-Ketoglutaric Dehydrogenase, Putative, EC 1.2.4.2
   TPP + 2-Oxoglutarate + H+ -> 3-Carboxy-1-hydroxypropyl-ThPP + CO2  (cytosol)
   Genes: cgl:NCgl1084

5. Complex_II, EC 1.3.5.1
   Q + Succinate <-> QH2 + Fumarate  (cytosol)
   Genes: pfla:Pflav_063000 or csp:WM42_1102 or csp:WM42_1104 or ccoh:SAMEA4530647_1322 or caba:SBC2_75270 or csp:WM42_1103

6. Fumarate Hydratase, EC 4.2.1.2
   L-Malate <-> H2O + Fumarate  (cytosol)
   Genes: csp:WM42_0438

7. Pyruvic Carboxylase, EC 6.4.1.1
   H2CO3 + ATP + Pyruvate -> ADP + Phosphate + Oxaloacetate + H+  (cytosol)
   Genes: cmin:NCTC10288_01997 or mkn:MKAN_23730

8. Citrate Synthase, EC 2.3.3.1, 2.3.3.16, 2.3.3.3
   Oxaloacetate + H2O + Acetyl-CoA -> Citrate + CoA + H+  (cytosol)
   Genes: csp:WM42_0595

9. Aconitate Hydratase, EC 4.2.1.3, 4.2.1.4
   Citrate <-> H2O + cis-Aconitate  (cytosol)
   Genes: csp:WM42_0120

10. Aconitate Hydratase, Cytoplasmic, Putative / Citrate Hydro-Lyase/Aconitase, Putative, EC 4.2.1.3
   cis-Aconitate + H2O <-> Isocitrate  (cytosol)
   Genes: csp:WM42_0120

11. Isocitrate:Nadp+ Oxidoreductase, EC 1.1.1.42
   Isocitrate + NADP <-> NADPH + H+ + Oxalosuccinate  (cytosol)
   Genes: csp:WM42_0841

12. IDH (ambiguous), EC 1.1.1.42, 4.1.1.-
   Oxalosuccinate + H+ -> CO2 + 2-Oxoglutarate  (cytosol)
   Genes: csp:WM42_0841

13. Malate Dehydrogenase (Nad), EC 1.1.1.299, 1.1.1.37
   L-Malate + NAD <-> NADH + Oxaloacetate + H+  (cytosol)
   Genes: csp:WM42_2063

Genes: cstr:CBE89_01050, pfla:Pflav_063000, csp:WM42_1102, csp:WM42_1104, ccoh:SAMEA4530647_1322, caba:SBC2_75270, csp:WM42_1103, csp:WM42_0841, csp:WM42_2240, cgl:NCgl1084, csp:WM42_0595, csp:WM42_0120, cmin:NCTC10288_01997, mkn:MKAN_23730, csp:WM42_2063, csp:WM42_0438

Subsystem: Citrate cycle (TCA cycle)